Path2Models BMID000000140989: Synthesis and degradation of ketone bodies
Organism: Salmonella bongori (strain ATCC 43975 / DSM 13772 / NCTC 12419)
1 reaction and 1 gene.
The model assigns no subsystems; reactions are grouped by the KEGG pathway of their KEGG reaction, so a group may be only a fragment of its pathway. Arrows are two-way because the pipeline did not curate directions.

- CoA + acetoacetyl-CoA(4-) <-> 2 acetyl-CoA(4-) in the intracellular. Acetyl-CoA:acetyl-CoA C-acetyltransferase (EC 2.3.1.16, 2.3.1.9), encoded by SBG_RS13525 [SBG_2624].